Transport, extracellular in Bacillus mycoides DSM 2048 (part 2 of 2)
Subsystem of AGORA 1.03 Bacillus mycoides DSM 2048, a genome-scale metabolic model of Bacillus mycoides DSM 2048. It holds 177 reactions and 204 genes.

reaction | equation | compartment | EC | gene rule | PMID
Glycerol Transport via Channel | Glycerol [cytosol] ⇌ Glycerol [extracellular space] | several | - | g.2087.peg.490 | -
Glycyl-L-glutamine transport via ABC system | ATP [cytosol] + Glycyl-L-glutamine [extracellular space] + H2O [cytosol] → ADP [cytosol] + Glycyl-L-glutamine [cytosol] + H+ [cytosol] + phosphate [cytosol] | several | - | (g.2087.peg.3807 or g.2087.peg.3941 or g.2087.peg.621) or (g.2087.peg.1487 or g.2087.peg.866 or g.2087.peg.445 or g.2087.peg.3573 or g.2087.peg.2167) or (g.2087.peg.3706 or g.2087.peg.3475 or g.2087.peg.335 or g.2087.peg.2937) or (g.2087.peg.186 or g.2087.peg.3938 or g.2087.peg.925 or g.2087.peg.3456 or g.2087.peg.2156 or g.2087.peg.2387 or g.2087.peg.1612 or g.2087.peg.3340 or g.2087.peg.1750 or g.2087.peg.3827 or g.2087.peg.211 or g.2087.peg.3495 or g.2087.peg.3265 or g.2087.peg.2400 or g.2087.peg.2735 or g.2087.peg.2682) | -
Glycyl-L-glutamate transport via ABC system | ATP [cytosol] + Glycyl-L-glutamate [extracellular space] + H2O [cytosol] → ADP [cytosol] + Glycyl-L-glutamate [cytosol] + H+ [cytosol] + phosphate [cytosol] | several | - | (g.2087.peg.3807 or g.2087.peg.3941 or g.2087.peg.621) or (g.2087.peg.866 or g.2087.peg.1487 or g.2087.peg.3573 or g.2087.peg.445 or g.2087.peg.2167) or (g.2087.peg.2937 or g.2087.peg.335 or g.2087.peg.3475 or g.2087.peg.3706) or (g.2087.peg.1750 or g.2087.peg.3340 or g.2087.peg.1612 or g.2087.peg.2387 or g.2087.peg.2156 or g.2087.peg.186 or g.2087.peg.3938 or g.2087.peg.3456 or g.2087.peg.925 or g.2087.peg.2682 or g.2087.peg.2735 or g.2087.peg.2400 or g.2087.peg.3265 or g.2087.peg.3495 or g.2087.peg.211 or g.2087.peg.3827) | -
Transport of Glycylleucine by the Apical Pept1 Amino Acid Transporters | Glycylleucine [extracellular space] + H+ [extracellular space] → Glycylleucine [cytosol] + H+ [cytosol] | several | - | (g.2087.peg.621 or g.2087.peg.3807 or g.2087.peg.3941) or (g.2087.peg.2167 or g.2087.peg.3573 or g.2087.peg.445 or g.2087.peg.1487 or g.2087.peg.866) or (g.2087.peg.3706 or g.2087.peg.3475 or g.2087.peg.2937 or g.2087.peg.335) or (g.2087.peg.2400 or g.2087.peg.3495 or g.2087.peg.3265 or g.2087.peg.211 or g.2087.peg.3827 or g.2087.peg.2682 or g.2087.peg.2735 or g.2087.peg.2387 or g.2087.peg.2156 or g.2087.peg.186 or g.2087.peg.3938 or g.2087.peg.3456 or g.2087.peg.925 or g.2087.peg.1750 or g.2087.peg.3340 or g.2087.peg.1612) | -
Glycyl-L-methionine transport via ABC system | ATP [cytosol] + Glycyl-L-methionine [extracellular space] + H2O [cytosol] → ADP [cytosol] + Glycyl-L-methionine [cytosol] + H+ [cytosol] + phosphate [cytosol] | several | - | (g.2087.peg.3807 or g.2087.peg.3941 or g.2087.peg.621) or (g.2087.peg.445 or g.2087.peg.3573 or g.2087.peg.1487 or g.2087.peg.866 or g.2087.peg.2167) or (g.2087.peg.3475 or g.2087.peg.3706 or g.2087.peg.2937 or g.2087.peg.335) or (g.2087.peg.2387 or g.2087.peg.2156 or g.2087.peg.3456 or g.2087.peg.925 or g.2087.peg.186 or g.2087.peg.3938 or g.2087.peg.1750 or g.2087.peg.3340 or g.2087.peg.1612 or g.2087.peg.2400 or g.2087.peg.3265 or g.2087.peg.3495 or g.2087.peg.211 or g.2087.peg.3827 or g.2087.peg.2682 or g.2087.peg.2735) | -
Glycyl-L-phenylalanine transport via ABC system | ATP [cytosol] + Glycylphenylalanine [extracellular space] + H2O [cytosol] → ADP [cytosol] + Glycylphenylalanine [cytosol] + H+ [cytosol] + phosphate [cytosol] | several | - | (g.2087.peg.621 or g.2087.peg.3807 or g.2087.peg.3941) or (g.2087.peg.2167 or g.2087.peg.445 or g.2087.peg.3573 or g.2087.peg.866 or g.2087.peg.1487) or (g.2087.peg.3706 or g.2087.peg.3475 or g.2087.peg.2937 or g.2087.peg.335) or (g.2087.peg.1750 or g.2087.peg.1612 or g.2087.peg.3340 or g.2087.peg.2156 or g.2087.peg.2387 or g.2087.peg.925 or g.2087.peg.3456 or g.2087.peg.3938 or g.2087.peg.186 or g.2087.peg.2735 or g.2087.peg.2682 or g.2087.peg.3495 or g.2087.peg.3265 or g.2087.peg.2400 or g.2087.peg.3827 or g.2087.peg.211) | -
Glycyl-L-proline transport via ABC system | ATP [cytosol] + Glycylproline [extracellular space] + H2O [cytosol] → ADP [cytosol] + Glycylproline [cytosol] + H+ [cytosol] + phosphate [cytosol] | several | - | (g.2087.peg.621 or g.2087.peg.3941 or g.2087.peg.3807) or (g.2087.peg.2167 or g.2087.peg.3573 or g.2087.peg.445 or g.2087.peg.866 or g.2087.peg.1487) or (g.2087.peg.3475 or g.2087.peg.3706 or g.2087.peg.2937 or g.2087.peg.335) or (g.2087.peg.3827 or g.2087.peg.211 or g.2087.peg.3265 or g.2087.peg.3495 or g.2087.peg.2400 or g.2087.peg.2735 or g.2087.peg.2682 or g.2087.peg.3938 or g.2087.peg.186 or g.2087.peg.3456 or g.2087.peg.925 or g.2087.peg.2156 or g.2087.peg.2387 or g.2087.peg.1612 or g.2087.peg.3340 or g.2087.peg.1750) | -
Glycyl-L-tyrosine transport via ABC system | ATP [cytosol] + Glycyl-L-tyrosine [extracellular space] + H2O [cytosol] → ADP [cytosol] + Glycyl-L-tyrosine [cytosol] + H+ [cytosol] + phosphate [cytosol] | several | - | (g.2087.peg.621 or g.2087.peg.3941 or g.2087.peg.3807) or (g.2087.peg.2167 or g.2087.peg.445 or g.2087.peg.3573 or g.2087.peg.866 or g.2087.peg.1487) or (g.2087.peg.3475 or g.2087.peg.3706 or g.2087.peg.335 or g.2087.peg.2937) or (g.2087.peg.2156 or g.2087.peg.2387 or g.2087.peg.186 or g.2087.peg.3938 or g.2087.peg.3456 or g.2087.peg.925 or g.2087.peg.1750 or g.2087.peg.1612 or g.2087.peg.3340 or g.2087.peg.3265 or g.2087.peg.3495 or g.2087.peg.2400 or g.2087.peg.3827 or g.2087.peg.211 or g.2087.peg.2735 or g.2087.peg.2682) | -
Glycine Reversible Transport via Proton Symport | Glycine [extracellular space] + H+ [extracellular space] ⇌ Glycine [cytosol] + H+ [cytosol] | several | - | - | -
guanine transport in via proton symport | Guanine [extracellular space] + H+ [extracellular space] → Guanine [cytosol] + H+ [cytosol] | several | - | - | -
H2O Transport via Diffusion | H2O [extracellular space] ⇌ H2O [cytosol] | several | - | unknown gene | -
h2s transport (diffusion) | Hydrogen sulfide [extracellular space] ⇌ Hydrogen sulfide [cytosol] | several | - | - | -
Heme transport via ABC system | ATP [cytosol] + H2O [cytosol] + Protoheme [extracellular space] → ADP [cytosol] + H+ [cytosol] + Protoheme [cytosol] + phosphate [cytosol] | several | 3.6.3.41 | - | -
Mercury (Hg+2) ABC transporter | ATP [cytosol] + H2O [cytosol] + Hg2+ [cytosol] → ADP [cytosol] + H+ [cytosol] + Hg2+ [extracellular space] + phosphate [cytosol] | several | - | g.2087.peg.1516 or g.2087.peg.5159 | -
L-histidine reversible transport via proton symport | H+ [extracellular space] + L-histidine [extracellular space] ⇌ H+ [cytosol] + L-histidine [cytosol] | several | - | - | -
Hypoxanthine transport irreversible | Hypoxanthine [extracellular space] → Hypoxanthine [cytosol] | several | - | g.2087.peg.260 | -
L-isoleucine transport via ABC system | ATP [cytosol] + H2O [cytosol] + L-isoleucine [extracellular space] → ADP [cytosol] + H+ [cytosol] + L-isoleucine [cytosol] + phosphate [cytosol] | several | - | g.2087.peg.1004 or g.2087.peg.1345 or g.2087.peg.1867 or g.2087.peg.1455 or g.2087.peg.1164 | -
L-isoleucine reversible transport via proton symport | H+ [extracellular space] + L-isoleucine [extracellular space] ⇌ H+ [cytosol] + L-isoleucine [cytosol] | several | - | g.2087.peg.14 or g.2087.peg.4638 or g.2087.peg.5577 or g.2087.peg.1362 or g.2087.peg.415 or g.2087.peg.1902 or g.2087.peg.1988 | -
Inosine Transport in via Proton Symport, Reversible | H+ [extracellular space] + Inosine [extracellular space] ⇌ H+ [cytosol] + Inosine [cytosol] | several | - | g.2087.peg.5731 or g.2087.peg.1257 or g.2087.peg.4785 or g.2087.peg.4771 or g.2087.peg.5288 or g.2087.peg.2097 or g.2087.peg.4790 | -
L-leucine transport via ABC system | ATP [cytosol] + H2O [cytosol] + L-leucine [extracellular space] → ADP [cytosol] + H+ [cytosol] + L-leucine [cytosol] + phosphate [cytosol] | several | - | g.2087.peg.1004 or g.2087.peg.1345 or g.2087.peg.1867 or g.2087.peg.1455 or g.2087.peg.1164 | -
L-leucine reversible transport via proton symport | H+ [extracellular space] + L-leucine [extracellular space] ⇌ H+ [cytosol] + L-leucine [cytosol] | several | - | g.2087.peg.5577 or g.2087.peg.14 or g.2087.peg.4638 or g.2087.peg.1902 or g.2087.peg.1988 or g.2087.peg.1362 or g.2087.peg.415 | -
L-kynurenine transport in via proton symport reversible | L-kynurenine [extracellular space] + H+ [extracellular space] ⇌ L-kynurenine [cytosol] + H+ [cytosol] | several | - | - | -
L-Lactate Reversible Transport via Proton Symport | H+ [extracellular space] + (S)-lactate [extracellular space] ⇌ H+ [cytosol] + (S)-lactate [cytosol] | several | - | g.2087.peg.5067 or g.2087.peg.603 or g.2087.peg.4262 | -
maltohexaose transport via ABC system | ATP [cytosol] + H2O [cytosol] + Maltohexaose [extracellular space] → ADP [cytosol] + H+ [cytosol] + Maltohexaose [cytosol] + phosphate [cytosol] | several | - | g.2087.peg.3214 or g.2087.peg.3092 or g.2087.peg.3552 or g.2087.peg.3423 | -
Maltotriose transport via ABC system | ATP [cytosol] + H2O [cytosol] + maltotriose [extracellular space] → ADP [cytosol] + H+ [cytosol] + maltotriose [cytosol] + phosphate [cytosol] | several | 3.6.3 | g.2087.peg.3423 and g.2087.peg.3552 and g.2087.peg.3092 and g.2087.peg.3214 | -
maltose transport via ABC system | ATP [cytosol] + H2O [cytosol] + Maltose [extracellular space] → ADP [cytosol] + H+ [cytosol] + Maltose [cytosol] + phosphate [cytosol] | several | 3.6.3.19 | g.2087.peg.3552 or g.2087.peg.2131 or (g.2087.peg.3423 and g.2087.peg.3092 and g.2087.peg.3214) | -
maltose transport via PEP:Pyr PTS | Maltose [extracellular space] + Phosphoenolpyruvate [cytosol] → Maltose 6-phosphate [cytosol] + pyruvate [cytosol] | several | - | g.2087.peg.3930 and g.2087.peg.3339 and g.2087.peg.3876 and g.2087.peg.3339 | -
D-mannose transport via PEP:Pyr PTS | D-Mannose [extracellular space] + Phosphoenolpyruvate [cytosol] → D-Mannose 6-phosphate [cytosol] + pyruvate [cytosol] | several | - | unknown genes and g.2087.peg.3876 and unknown gene and g.2087.peg.3930 | -
L-methionyl-L-alanine transport via ABC system | ATP [cytosol] + H2O [cytosol] + L-methionyl-L-alanine [extracellular space] → ADP [cytosol] + H+ [cytosol] + L-methionyl-L-alanine [cytosol] + phosphate [cytosol] | several | - | (g.2087.peg.3941 or g.2087.peg.3807 or g.2087.peg.621) or (g.2087.peg.3573 or g.2087.peg.445 or g.2087.peg.866 or g.2087.peg.1487 or g.2087.peg.2167) or (g.2087.peg.2937 or g.2087.peg.335 or g.2087.peg.3706 or g.2087.peg.3475) or (g.2087.peg.3456 or g.2087.peg.925 or g.2087.peg.3938 or g.2087.peg.186 or g.2087.peg.2387 or g.2087.peg.2156 or g.2087.peg.3340 or g.2087.peg.1612 or g.2087.peg.1750 or g.2087.peg.211 or g.2087.peg.3827 or g.2087.peg.2400 or g.2087.peg.3265 or g.2087.peg.3495 or g.2087.peg.2735 or g.2087.peg.2682) | -
D-methionine transport via ABC system | ATP [cytosol] + H2O [cytosol] + D-Methionine [extracellular space] → ADP [cytosol] + H+ [cytosol] + D-Methionine [cytosol] + phosphate [cytosol] | several | - | unknown gene and (g.2087.peg.4876 or g.2087.peg.4279 or g.2087.peg.36 or g.2087.peg.2312) and (g.2087.peg.178 or g.2087.peg.2681 or g.2087.peg.4003) | -
L-methionine S-oxide transport via ABC system | ATP [cytosol] + H2O [cytosol] + L-Methionine Sulfoxide [extracellular space] → ADP [cytosol] + H+ [cytosol] + L-Methionine Sulfoxide [cytosol] + phosphate [cytosol] | several | - | (g.2087.peg.36 or g.2087.peg.4279 or g.2087.peg.4876 or g.2087.peg.2312) and (g.2087.peg.2681 or g.2087.peg.4003 or g.2087.peg.178) and unknown gene | -
L-methionine-S-oxide reductase, reversible | L-Methionine Sulfoxide + Reduced thioredoxin ⇌ H2O + L-methionine + Oxidized thioredoxin | cytosol | - | g.2087.peg.1553 or g.2087.peg.5644 | -
L-methionine reversible transport via proton symport | H+ [extracellular space] + L-methionine [extracellular space] ⇌ H+ [cytosol] + L-methionine [cytosol] | several | - | - | -
L-methionine R-oxide transport via ABC system | ATP [cytosol] + H2O [cytosol] + L-methionine-R-sulfoxide [extracellular space] → ADP [cytosol] + H+ [cytosol] + L-methionine-R-sulfoxide [cytosol] + phosphate [cytosol] | several | - | (g.2087.peg.2312 or g.2087.peg.4279 or g.2087.peg.4876 or g.2087.peg.36) and (g.2087.peg.4003 or g.2087.peg.2681 or g.2087.peg.178) and unknown gene | -
L-methionine transport via ABC system | ATP [cytosol] + H2O [cytosol] + L-methionine [extracellular space] → ADP [cytosol] + H+ [cytosol] + L-methionine [cytosol] + phosphate [cytosol] | several | - | (g.2087.peg.2681 or g.2087.peg.4003 or g.2087.peg.178) and (g.2087.peg.2312 or g.2087.peg.36 or g.2087.peg.4876 or g.2087.peg.4279) and unknown gene | -
mannitol transport via PEP:Pyr PTS | D-Mannitol [extracellular space] + Phosphoenolpyruvate [cytosol] → D-Mannitol 1-phosphate [cytosol] + pyruvate [cytosol] | several | - | unknown gene and g.2087.peg.3930 and unknown gene and g.2087.peg.3876 and unknown gene | -
manganese transport in via proton symport | H+ [extracellular space] + Mn2+ [extracellular space] → H+ [cytosol] + Mn2+ [cytosol] | several | - | g.2087.peg.1910 | -
molybdate transport via ABC system | ATP [cytosol] + H2O [cytosol] + Molybdate [extracellular space] → ADP [cytosol] + H+ [cytosol] + Molybdate [cytosol] + phosphate [cytosol] | several | 3.6.3.29 | g.2087.peg.2745 | -
Nicotinic acid transport by proton symport reversible | H+ [cytosol] + Nicotinate [cytosol] ⇌ H+ [extracellular space] + Nicotinate [extracellular space] | several | - | - | -
Sodium Proton Antiporter (H:Na Is 1:1) | H+ [extracellular space] + Sodium [cytosol] ⇌ H+ [cytosol] + Sodium [extracellular space] | several | - | (g.2087.peg.4849 or g.2087.peg.5677 or g.2087.peg.4027) or ((g.2087.peg.4849 or g.2087.peg.5677 or g.2087.peg.4027) and g.2087.peg.5073) | -
Transport of Ammonium ion | Ammonium [extracellular space] ⇌ Ammonium [cytosol] | several | - | g.2087.peg.466 | -
nickel transport via ABC system | ATP [cytosol] + H2O [cytosol] + nickel [extracellular space] → ADP [cytosol] + H+ [cytosol] + nickel [cytosol] + phosphate [cytosol] | several | 3.6.3.24 | g.2087.peg.3112 | -
NMN permease | NMN [extracellular space] → NMN [cytosol] | several | - | g.2087.peg.2915 | -
nitrite transport in via proton symport, reversible | H+ [extracellular space] + Nitrite [extracellular space] ⇌ H+ [cytosol] + Nitrite [cytosol] | several | - | 526997.3.peg.1793 | -
O2 Transport (Diffusion) | O2 [extracellular space] ⇌ O2 [cytosol] | several | - | unknown gene | -
Octadecanoate transport via proton symport | H+ [extracellular space] + octadecanoate (n-C18:0) [extracellular space] → H+ [cytosol] + octadecanoate (n-C18:0) [cytosol] | several | - | unknown gene | -
Lead (Pb+2) ABC transporter | ATP [cytosol] + H2O [cytosol] + Lead [cytosol] → ADP [cytosol] + H+ [cytosol] + Lead [extracellular space] + phosphate [cytosol] | several | - | g.2087.peg.1516 or g.2087.peg.5159 | -
L-phenylalanine reversible transport via proton symport | H+ [extracellular space] + L-phenylalanine [extracellular space] ⇌ H+ [cytosol] + L-phenylalanine [cytosol] | several | - | - | -
phosphate transport via ABC system | ATP [cytosol] + H2O [cytosol] + phosphate [extracellular space] → ADP [cytosol] + H+ [cytosol] + 2 phosphate [cytosol] | several | 3.6.3.27 | (g.2087.peg.5063 or g.2087.peg.3833) and (g.2087.peg.5489 or g.2087.peg.3853) and g.2087.peg.3987 and (g.2087.peg.3057 or g.2087.peg.5162) | -
Transport of Orthophosphate | H+ [extracellular space] + phosphate [extracellular space] ⇌ H+ [cytosol] + phosphate [cytosol] | several | - | g.2087.peg.450 | -
PIt7ir | 3 Sodium [extracellular space] + phosphate [extracellular space] → 3 Sodium [cytosol] + phosphate [cytosol] | several | - | g.2087.peg.945 | -
Pantothenate sodium symporter | Sodium [extracellular space] + (R)-Pantothenate [extracellular space] → Sodium [cytosol] + (R)-Pantothenate [cytosol] | several | - | g.2087.peg.3491 | -
Diphosphate export via proton symport | H+ [cytosol] + Diphosphate [cytosol] → H+ [extracellular space] + Diphosphate [extracellular space] | several | - | g.2087.peg.450 | -
Transport of Proline via Pat4 | L-proline [extracellular space] ⇌ L-proline [cytosol] | several | - | g.2087.peg.2799 | -
L proline transport in via proton symport | H+ [extracellular space] + L-proline [extracellular space] → H+ [cytosol] + L-proline [cytosol] | several | - | g.2087.peg.2799 | -
Putrescine-ABC transport | ATP [cytosol] + H2O [cytosol] + Putrescine [extracellular space] → ADP [cytosol] + H+ [cytosol] + phosphate [cytosol] + Putrescine [cytosol] | several | 3.6.3.31 | g.2087.peg.502 and unknown genes and g.2087.peg.574 and g.2087.peg.717 and g.2087.peg.507 | -
Pyridoxamine transport via ECF transporter | ATP [cytosol] + H2O [cytosol] + Pyridoxamine [extracellular space] → ADP [cytosol] + H+ [cytosol] + phosphate [cytosol] + Pyridoxamine [cytosol] | several | - | - | -
Pyridoxine transport via ECF transporter | ATP [cytosol] + H2O [cytosol] + Pyridoxine [extracellular space] → ADP [cytosol] + H+ [cytosol] + phosphate [cytosol] + Pyridoxine [cytosol] | several | - | - | -
Pyridoxal transport via ECF transporter | ATP [cytosol] + H2O [cytosol] + Pyridoxal [extracellular space] → ADP [cytosol] + H+ [cytosol] + phosphate [cytosol] + Pyridoxal [cytosol] | several | - | - | -
riboflavin transport in via proton symport reversible | H+ [extracellular space] + Riboflavin [extracellular space] ⇌ H+ [cytosol] + Riboflavin [cytosol] | several | - | g.2087.peg.594 | -
salicin transport via PEP:Pyr PTS | Phosphoenolpyruvate [cytosol] + Salicin [extracellular space] → pyruvate [cytosol] + Salicin 6-phosphate [cytosol] | several | - | g.2087.peg.3930 and (g.2087.peg.3225 or g.2087.peg.3081 or g.2087.peg.3327) and g.2087.peg.3876 and (g.2087.peg.3081 or g.2087.peg.3327 or g.2087.peg.3225) and (g.2087.peg.3225 or g.2087.peg.3327 or g.2087.peg.3081) | -
D sorbitol transport via PEPPyr PTS | Phosphoenolpyruvate [cytosol] + D-glucitol [extracellular space] → pyruvate [cytosol] + D-Sorbitol 6-phosphate [cytosol] | several | - | unknown gene and g.2087.peg.3930 and unknown genes and g.2087.peg.3876 | -
L-serine reversible transport via proton symport | H+ [extracellular space] + L-serine [extracellular space] ⇌ H+ [cytosol] + L-serine [cytosol] | several | - | g.2087.peg.290 or g.2087.peg.5556 | -
sulfate transport in via proton symport | H+ [extracellular space] + sulfate [extracellular space] ⇌ H+ [cytosol] + sulfate [cytosol] | several | - | g.2087.peg.280 or g.2087.peg.5331 | -
spermidine transport via ABC system | ATP [cytosol] + H2O [cytosol] + Spermidine [extracellular space] → ADP [cytosol] + H+ [cytosol] + phosphate [cytosol] + Spermidine [cytosol] | several | 3.6.3.31 | g.2087.peg.507 and g.2087.peg.717 and g.2087.peg.574 and unknown genes and g.2087.peg.502 | -
succinate transport via proton symport | H+ [extracellular space] + Succinate [extracellular space] ⇌ H+ [cytosol] + Succinate [cytosol] | several | - | - | -
sucrose transport via PEP:Pyr PTS | Phosphoenolpyruvate [cytosol] + Sucrose [extracellular space] → pyruvate [cytosol] + Sucrose 6-phosphate [cytosol] | several | - | g.2087.peg.3876 and g.2087.peg.3930 and g.2087.peg.723 and g.2087.peg.723 | -
sulfate transport via ABC system | ATP [cytosol] + H2O [cytosol] + sulfate [extracellular space] → ADP [cytosol] + H+ [cytosol] + phosphate [cytosol] + sulfate [cytosol] | several | 3.6.3.25 | (g.2087.peg.798 or g.2087.peg.88) and g.2087.peg.917 and unknown gene and g.2087.peg.515 | -
Thymidine Transport in via Proton Symport Reversible | H+ [extracellular space] + Thymidine [extracellular space] ⇌ H+ [cytosol] + Thymidine [cytosol] | several | - | g.2087.peg.5288 or g.2087.peg.2097 or g.2087.peg.4771 or g.2087.peg.4790 or g.2087.peg.1257 or g.2087.peg.4785 or g.2087.peg.5731 | -
Thiamine Transport in via Proton Antiport | H+ [cytosol] + Thiamin [extracellular space] ⇌ H+ [extracellular space] + Thiamin [cytosol] | several | - | unknown gene | -
L-threonine reversible transport via proton symport | H+ [extracellular space] + L-threonine [extracellular space] ⇌ H+ [cytosol] + L-threonine [cytosol] | several | - | - | -
trehalose transport via PEP:Pyr PTS | Phosphoenolpyruvate [cytosol] + Trehalose [extracellular space] → pyruvate [cytosol] + alpha,alpha-Trehalose 6-phosphate [cytosol] | several | 2.7.1.69 | g.2087.peg.5403 and g.2087.peg.3930 and g.2087.peg.3876 and g.2087.peg.5403 | -
thiosulfate transport via ABC system | ATP [cytosol] + H2O [cytosol] + thiosulfate(2-) [extracellular space] → ADP [cytosol] + H+ [cytosol] + phosphate [cytosol] + thiosulfate(2-) [cytosol] | several | 3.6.3.25 | g.2087.peg.88 or g.2087.peg.798 | -
L-tyrosine reversible transport via proton symport | H+ [extracellular space] + L-tyrosine [extracellular space] ⇌ H+ [cytosol] + L-tyrosine [cytosol] | several | - | - | -
uracil transport in via proton symport | H+ [extracellular space] + uracil [extracellular space] → H+ [cytosol] + uracil [cytosol] | several | - | g.2087.peg.3998 | -
Urea Transport via Facilitate Diffusion | Urea [extracellular space] ⇌ Urea [cytosol] | several | - | g.2087.peg.3960 | -
Uridine Transport in via Proton Symport Reversible | H+ [extracellular space] + Uridine [extracellular space] ⇌ H+ [cytosol] + Uridine [cytosol] | several | - | g.2087.peg.4771 or g.2087.peg.2097 or g.2087.peg.5288 or g.2087.peg.4790 or g.2087.peg.5731 or g.2087.peg.4785 or g.2087.peg.1257 | -
L-valine transport via ABC system | ATP [cytosol] + H2O [cytosol] + L-valine [extracellular space] → ADP [cytosol] + H+ [cytosol] + phosphate [cytosol] + L-valine [cytosol] | several | - | g.2087.peg.1004 or g.2087.peg.1345 or g.2087.peg.1867 or g.2087.peg.1455 or g.2087.peg.1164 | -
L-valine reversible transport via proton symport | H+ [extracellular space] + L-valine [extracellular space] ⇌ H+ [cytosol] + L-valine [cytosol] | several | - | g.2087.peg.5577 or g.2087.peg.14 or g.2087.peg.4638 or g.2087.peg.1988 or g.2087.peg.1902 or g.2087.peg.415 or g.2087.peg.1362 | -
xanthine transport in via proton symport | H+ [extracellular space] + Xanthine [extracellular space] → H+ [cytosol] + Xanthine [cytosol] | several | - | g.2087.peg.5231 or g.2087.peg.4142 or g.2087.peg.4369 or g.2087.peg.979 | -
Major Facilitator (Mfs) Tcdb:2.A.18.6.3 | L-glutamate(1-) [extracellular space] + Sodium [extracellular space] → L-glutamate(1-) [cytosol] + Sodium [cytosol] | several | - | (g.2087.peg.676 or g.2087.peg.1421 or g.2087.peg.194) or g.2087.peg.4865 | -
Major Facilitator(MFS) TCDB:2.A.1.14.6 | Chloride [extracellular space] ⇌ Chloride [cytosol] | several | - | g.2087.peg.5472 | -
Copper transport via ABC system | ATP [cytosol] + Cu2+ [extracellular space] + H2O [cytosol] → ADP [cytosol] + Cu2+ [cytosol] + H+ [cytosol] + phosphate [cytosol] | several | 3.6.3.4 | g.2087.peg.5159 or g.2087.peg.1516 | -
Copper export via ATPase | ATP [cytosol] + Cu2+ [cytosol] + H2O [cytosol] → ADP [cytosol] + Cu2+ [extracellular space] + H+ [cytosol] + phosphate [cytosol] | several | 3.6.3, 3.6.3.4 | g.2087.peg.1516 or g.2087.peg.5159 | -
L-lysine reversible transport via proton symport | H+ [extracellular space] + L-lysinium(1+) [extracellular space] ⇌ H+ [cytosol] + L-lysinium(1+) [cytosol] | several | - | g.2087.peg.2787 or g.2087.peg.2924 | -
L-lysine transport out via proton antiport (cytoplasm to extracellular) | H+ [extracellular space] + L-lysinium(1+) [cytosol] → H+ [cytosol] + L-lysinium(1+) [extracellular space] | several | - | g.2087.peg.1748 or g.2087.peg.1283 or g.2087.peg.1008 or g.2087.peg.1125 | -
magnesium transport via ABC system | ATP [cytosol] + H2O [cytosol] + magnesium [extracellular space] → ADP [cytosol] + H+ [cytosol] + magnesium [cytosol] + phosphate [cytosol] | several | 3.6.3.2 | unknown gene | -
magnesium transport in/out via permease (no H+) | magnesium [cytosol] ⇌ magnesium [extracellular space] | several | - | g.2087.peg.1134 or g.2087.peg.3025 | -
propionate transporter, irreversible | propionate [cytosol] → propionate [extracellular space] | several | - | - | -
propionate transport in via proton symport irreversible | H+ [extracellular space] + propionate [extracellular space] → H+ [cytosol] + propionate [cytosol] | several | - | - | -
Propionate transport via proton symport reversible | H+ [cytosol] + propionate [cytosol] ⇌ H+ [extracellular space] + propionate [extracellular space] | several | - | - | -
D-ribose transport out via ABC system | ATP [cytosol] + H2O [cytosol] + D-ribose [cytosol] → ADP [cytosol] + H+ [cytosol] + phosphate [cytosol] + D-ribose [extracellular space] | several | - | g.2087.peg.5614 and g.2087.peg.5533 and (g.2087.peg.732 or g.2087.peg.5568) and g.2087.peg.5711 | -
D-ribose transport via ABC system | ATP [cytosol] + H2O [cytosol] + D-ribose [extracellular space] → ADP [cytosol] + H+ [cytosol] + phosphate [cytosol] + D-ribose [cytosol] | several | 3.6.3.17 | g.2087.peg.5614 and g.2087.peg.5533 and g.2087.peg.5711 and (g.2087.peg.732 or g.2087.peg.5568) | -